A KEGG organism pathway
Organism: Enterobacter hormaechei subsp. steigerwaltii (Prokaryotes > Bacteria > Enterobacteria > Enterobacter)
Genes are placed on KEGG's reference pathway by orthology. The organism may not use every step.

## Reaction sequence 1
1) Phosphoenolpyruvate + CO2 => Oxaloacetate. Orthophosphate + Oxaloacetate <=> H2O + Phosphoenolpyruvate + CO2 (R00345, EC 4.1.1.31). Catalysed by phosphoenolpyruvate carboxylase: LI62_24195.
2) Oxaloacetate => (S)-Malate. (S)-Malate + NAD+ <=> Oxaloacetate + NADH + H+ (R00342, EC 1.1.1.37). Catalysed by malate dehydrogenase: LI62_22230.

## Reaction sequence 2 (genes listed for only part of it)
1) CO2 + D-Ribulose 1,5-bisphosphate => 3-Phospho-D-glycerate. Reaction R00024. No gene is listed for this step.
2) 3-Phospho-D-glycerate => 3-Phospho-D-glyceroyl phosphate. ATP + 3-Phospho-D-glycerate <=> ADP + 3-Phospho-D-glyceroyl phosphate (R01512, EC 2.7.2.3). Catalysed by phosphoglycerate kinase: LI62_20070.
3) 3-Phospho-D-glyceroyl phosphate => D-Glyceraldehyde 3-phosphate. D-Glyceraldehyde 3-phosphate + Orthophosphate + NAD+ <=> 3-Phospho-D-glyceroyl phosphate + NADH + H+ (R01061, EC 1.2.1.12). Catalysed by glyceraldehyde 3-phosphate dehydrogenase (phosphorylating): LI62_09670, LI62_14605.
4) D-Glyceraldehyde 3-phosphate <=> Glycerone phosphate (R01015, EC 5.3.1.1). Catalysed by triosephosphate isomerase (TIM): LI62_24315.
5) D-Glyceraldehyde 3-phosphate + Glycerone phosphate => D-Fructose 1,6-bisphosphate. D-Fructose 1,6-bisphosphate <=> Glycerone phosphate + D-Glyceraldehyde 3-phosphate (R01068, EC 4.1.2.13). Catalysed by fructose-bisphosphate aldolase, class II: LI62_02140, LI62_20065; fructose-bisphosphate aldolase, class I: LI62_16140.
6) D-Fructose 1,6-bisphosphate => D-Fructose 6-phosphate. D-Fructose 1,6-bisphosphate + H2O <=> D-Fructose 6-phosphate + Orthophosphate (R00762, EC 3.1.3.11). Catalysed by fructose-1,6-bisphosphatase II: LI62_24295; fructose-1,6-bisphosphatase I: LI62_02835.
7) D-Fructose 6-phosphate + D-Glyceraldehyde 3-phosphate <=> D-Erythrose 4-phosphate + D-Xylulose 5-phosphate (R01067, EC 2.2.1.1). Catalysed by transketolase: LI62_16905, LI62_16910, LI62_17385, LI62_20080.
8) D-Erythrose 4-phosphate + Glycerone phosphate => Sedoheptulose 1,7-bisphosphate. Sedoheptulose 1,7-bisphosphate <=> Glycerone phosphate + D-Erythrose 4-phosphate (R01829, EC 4.1.2.13). Catalysed by fructose-bisphosphate aldolase, class II: LI62_02140, LI62_20065; fructose-bisphosphate aldolase, class I: LI62_16140.
9) From the product of step 7: D-Erythrose 4-phosphate + D-Fructose 6-phosphate => Sedoheptulose 7-phosphate + D-Glyceraldehyde 3-phosphate. Sedoheptulose 7-phosphate + D-Glyceraldehyde 3-phosphate <=> D-Erythrose 4-phosphate + D-Fructose 6-phosphate (R08575, EC 2.2.1.2). Catalysed by transaldolase: LI62_03825, LI62_17380.
10) From the product of step 8: Sedoheptulose 1,7-bisphosphate => Sedoheptulose 7-phosphate. Reaction R01845. No gene is listed for this step.
11) Sedoheptulose 7-phosphate + D-Glyceraldehyde 3-phosphate <=> D-Ribose 5-phosphate + D-Xylulose 5-phosphate (R01641, EC 2.2.1.1). Catalysed by transketolase: LI62_16905, LI62_16910, LI62_17385, LI62_20080.
12) D-Ribose 5-phosphate <=> D-Ribulose 5-phosphate (R01056, EC 5.3.1.6). Catalysed by ribose 5-phosphate isomerase A: LI62_20035; ribose 5-phosphate isomerase B: LI62_02200.
13) From the product of step 11: D-Xylulose 5-phosphate => D-Ribulose 5-phosphate. D-Ribulose 5-phosphate <=> D-Xylulose 5-phosphate (R01529, EC 5.1.3.1). Catalysed by ribulose-phosphate 3-epimerase: LI62_22875.
14) D-Ribulose 5-phosphate => D-Ribulose 1,5-bisphosphate. ATP + D-Ribulose 5-phosphate <=> ADP + D-Ribulose 1,5-bisphosphate (R01523, EC 2.7.1.19). Catalysed by phosphoribulokinase: LI62_22800.

## Further reactions
* Oxaloacetate => Phosphoenolpyruvate. ATP + Oxaloacetate <=> ADP + Phosphoenolpyruvate + CO2 (R00341, EC 4.1.1.49). Catalysed by phosphoenolpyruvate carboxykinase (ATP): LI62_22970.
* (S)-Malate <=> Pyruvate + CO2. (S)-Malate + NADP+ <=> Pyruvate + CO2 + NADPH + H+ (R00216, EC 1.1.1.40). Catalysed by malate dehydrogenase (oxaloacetate-decarboxylating)(NADP+): LI62_17375.

## Compounds on the reference map, across all species
H2O; CO2; Pyruvate; Oxaloacetate; L-Alanine; L-Aspartate; Phosphoenolpyruvate; D-Fructose 6-phosphate; Glycerone phosphate; D-Ribose 5-phosphate; D-Glyceraldehyde 3-phosphate; (S)-Malate; 3-Phospho-D-glycerate; D-Ribulose 5-phosphate; D-Xylulose 5-phosphate; 3-Phospho-D-glyceroyl phosphate; D-Erythrose 4-phosphate; D-Fructose 1,6-bisphosphate; Sedoheptulose 1,7-bisphosphate; D-Ribulose 1,5-bisphosphate; Sedoheptulose 7-phosphate

This pathway is Carbon fixation in photosynthetic organisms - Enterobacter hormaechei subsp. steigerwaltii.
KEGG pathway ecly00710
Class: Metabolism > Energy metabolism

## Modules complete in this genome
* CAM (Crassulacean acid metabolism), dark (M00168)

## Related pathways
* Glycolysis / Gluconeogenesis; Phenylalanine, tyrosine and tryptophan biosynthesis; Glyoxylate and dicarboxylate metabolism; Other carbon fixation pathways
